One subsystem of Peptostreptococcaceae_MAG_01__testmultiplegenomes_RAST_fbamodel_SEED_model (TheMEMOLab/SalmonMicrobialGenomeAtlas_SMGA), a genome-scale metabolic model of an organism or community that the file does not name: 3 reactions and 2 genes.
The model file names no subsystems; reactions are grouped by the subsystem or pathway that their identifiers have in BiGG, VMH, KEGG or MetaCyc, so a group may be only a fragment of its pathway.

1. Biotin:CoA ligase (AMP-forming), EC 6.2.1.11, 6.3.4.10, 6.3.4.11
   ATP + BIOT → PPi + Biotinyl-5-AMP  (cytosol_0)
   Genes: Peptostreptococcaceae_MAG_01__testmultiplegenomes.RAST.CDS.1841

2. Biotinyl-5'-AMP:apo-[carboxylase] ligase (AMP-forming), EC 6.3.4.10, 6.3.4.11, 6.3.4.15
   Biotinyl-5-AMP + Apo-[carboxylase] ⇌ AMP + H+ + Holo-[carboxylase]  (cytosol_0)
   Genes: Peptostreptococcaceae_MAG_01__testmultiplegenomes.RAST.CDS.1841

3. S-Adenosyl-L-methionine:8-amino-7-oxononanoate aminotransferase, EC 2.6.1.62
   S-Adenosyl-L-methionine + 8-Amino-7-oxononanoate ⇌ 7-8-Diaminononanoate + S-Adenosyl-4-methylthio-2-oxobutanoate  (cytosol_0)
   Genes: Peptostreptococcaceae_MAG_01__testmultiplegenomes.RAST.CDS.725

Subsystem: Biotin metabolism